AGORA2 Staphylococcus epidermidis VCU065: Flavonoid, isoflavonoid, and polyphenol metabolism
Organism: Staphylococcus epidermidis VCU065
17 reactions and 16 genes.

1. S-Adenosyl-L-methionine:zymosterol C-methyltransferase (AMZMT)
   S-Adenosyl-L-methionine + zymosterol ⇌ S-Adenosyl-L-homocysteine + Fecosterol + H+  (cytosol)
   Genes: EQW00_RS07065 [WP_000282655.1] or SEVCU065_RS07055

2. S-Adenosyl-L-methionine: Cycloartenol Methyltransferase (CARTNLMT)
   S-Adenosyl-L-methionine + Cycloartenol ⇌ 24-Methylenecycloartanol + S-Adenosyl-L-homocysteine + H+  (cytosol)
   Genes: SEVCU065_RS07055 or EQW00_RS07065 [WP_000282655.1]

3. S-adenosyl-L-methionine:16-methoxy-2,3-dihydro-3-hydroxytabersonine N-methyltransferase (MDHHTMT)
   16-Methoxy-2,3-dihydro-3-hydroxytabersonine + S-Adenosyl-L-methionine ⇌ S-Adenosyl-L-homocysteine + Deacetoxyvindoline + H+  (cytosol)
   Genes: SEVCU065_RS01920 or panB [WP_001830671.1]

4. Deoxylimonate A-ring-lactonohydrolase (DOLH)
   Deoxylimonate + H2O ⇌ Deoxylimononic acid D-ring-lactone + H+  (cytosol)
   Genes: SEVCU065_RS04585 or EQW00_RS05520 [WP_001830886.1] or SEVCU065_RS06165 or WP_001832556.1

5. Gamma-Coniceine reductase (GCNCNR)
   gamma-Coniceine + NADPH ⇌ Coniine + NADP+  (cytosol)
   Genes: WP_002438089.1

6. hydroxycinnamoyl-CoA:anthocyanidin 3,5-diglucoside 5-O-glucoside-6-O-hydroxycinnamoyltransferase (HCCOAHCLT)
   Caffeoyl-CoA + Pelargonidin 3,5-di-beta-D-glucoside ⇌ CoA + H+ + Pelargonidin 3-glucoside 5-caffeoylglucoside  (cytosol)
   Genes: SEVCU065_RS03800

7. hydroxycinnamoyl-CoA:anthocyanidin 3,5-diglucoside 5-O-glucoside-6-O-hydroxycinnamoyltransferase (HCCOAHCMLT)
   Caffeoyl-CoA + Delphinidin 3,5-diglucoside ⇌ CoA + Delphinidin 3-glucoside 5-caffoyl-glucoside + H+  (cytosol)
   Genes: SEVCU065_RS03800

8. hydroxycinnamoyl-CoA:anthocyanidin 3,5-diglucoside 5-O-glucoside-6-O-hydroxycinnamoyltransferase (HCCOAHCT)
   4-coumaroyl-CoA(4-) + Pelargonidin 3,5-di-beta-D-glucoside ⇌ Pelargonidin 3-O-beta-D-glucoside 5-O-(6-coumaroyl-beta-D-glucoside) + CoA  (cytosol)
   Genes: SEVCU065_RS03800

9. hydroxycinnamoyl-CoA:anthocyanidin 3,5-diglucoside 5-O-glucoside-6-O-hydroxycinnamoyltransferase (HCLCOAHCT)
   4-coumaroyl-CoA(4-) + Delphinidin 3,5-diglucoside ⇌ Delphinidin 3-O-beta-D-glucoside 5-O-(6-coumaroyl-beta-D-glucoside) + CoA  (cytosol)
   Genes: SEVCU065_RS03800

10. hydroxycinnamoyl-CoA:anthocyanidin 3,5-diglucoside 5-O-glucoside-6-O-hydroxycinnamoyltransferase (HCMLCOAHCLT)
   Caffeoyl-CoA + Cyanin ⇌ Cyanidin 3-glucoside 5-caffeoylglucoside + CoA + H+  (cytosol)
   Genes: SEVCU065_RS03800

11. hydroxycinnamoyl-CoA:anthocyanidin 3,5-diglucoside 5-O-glucoside-6-O-hydroxycinnamoyltransferase (HCMLCOAHCT)
   4-coumaroyl-CoA(4-) + Cyanin ⇌ Cyanidin 3-O-beta-D-glucoside 5-O-(6-coumaroyl-beta-D-glucoside) + CoA  (cytosol)
   Genes: SEVCU065_RS03800

12. 4-Methylumbelliferyl-acetate acylhydrolase (MBFRLAAH)
   4-Methylumbelliferyl acetate + H2O ⇌ Acetate + H+ + Hymecromone  (cytosol)
   Genes: EQW00_RS09080 [WP_001832657.1]

13. (R)-mandelate:NAD+ 2-oxidoreductase (MNDLTOR)
   NAD+ + (R)-Mandelate ⇌ Benzoylformate + H+ + NADH  (cytosol)
   Genes: SEVCU065_RS06445 or EQW00_RS07295 [WP_001831123.1]

14. (R)-(+)-Citronellal:NAD+ Oxidoreductase (RCTRNLOR)
   H2O + NAD+ + (R)-(+)-Citronellal ⇌ Citronellate + 2 H+ + NADH  (cytosol)
   Genes: SEVCU065_RS06445 or EQW00_RS07295 [WP_001831123.1]

15. (S)-(-)-Citronellal:NAD+ Oxidoreductase (SCTRNLOR)
   H2O + NAD+ + (S)-3,7-Dimethyloct-6-enal ⇌ Citronellate + 2 H+ + NADH  (cytosol)
   Genes: EQW00_RS07295 [WP_001831123.1] or SEVCU065_RS06445

16. violaxanthin-neoxanthin isomerase (epoxide-opening) (VXNTHNNI)
   Violaxanthin ⇌ Neoxanthin  (cytosol)
   Genes: EQW00_RS09690 [WP_001829615.1] or SEVCU065_RS01125 or WP_002485681.1

17. violaxanthin-neoxanthin isomerase (epoxide-opening) (VXTHNNXI)
   9-cis-Neoxanthin ⇌ 9-cis-Violaxanthin  (cytosol)
   Genes: SEVCU065_RS01125 or WP_002485681.1 or EQW00_RS09690 [WP_001829615.1]